reductive monocarboxylic acid cycle in an organism or community that the file does not name
Subsystem of filtered-Reactions.tbl (DriesClose/Validation-PaRMMoSaHN), a genome-scale metabolic model of an organism or community that the file does not name. It holds 3 reactions and 4 genes.

1. propanoyl-CoA:formate C-propanoyltransferase, EC 2.3.1.54
   CoA + 2-Oxobutyrate => Formate + Propionyl-CoA  (cytosol)
   Genes: OCPOBL_10015 or OCPOBL_10050

2. Acetyl-CoA:formate C-acetyltransferase, EC 2.3.1.54
   Pyruvate + CoA => Formate + Acetyl-CoA  (cytosol)
   Genes: OCPOBL_10015 or OCPOBL_10050

3. pyruvate ferredoxin oxidoreductase, EC 1.2.7.1
   CO2 + H+ + Acetyl-CoA + 2 Reducedferredoxin <=> Pyruvate + CoA + 2 Oxidizedferredoxin  (cytosol)
   Genes: OCPOBL_02565 or OCPOBL_19005